One subsystem of EMBL GEMs Brevundimonas bacteroides DSM 4726, a genome-scale metabolic model of Brevundimonas bacteroides DSM 4726: 34 reactions and 16 genes.
The model file names no subsystems; reactions are grouped by the subsystem or pathway that their identifiers have in BiGG, VMH, KEGG or MetaCyc, so a group may be only a fragment of its pathway.

1. 3-deoxy -D-manno-octulosonic -acid 8-phosphate synthase, EC 2.5.1.55
   D-Arabinose 5-phosphate + H2O + Phosphoenolpyruvate → 3-Deoxy-D-manno-octulosonate 8-phosphate + Phosphate  (cytosol)
   Genes: WP_029416296.1

2. 3-deoxy-manno-octulosonate-8-phosphatase, EC 3.1.3.45
   H2O + 3-Deoxy-D-manno-octulosonate 8-phosphate → 3-Deoxy-D-manno-2-octulosonate + Phosphate  (cytosol)

3. 3-deoxy-manno-octulosonate cytidylyltransferase, EC 2.7.7.38
   CTP + 3-Deoxy-D-manno-2-octulosonate → CMP-3-deoxy-D-manno-octulosonate + Diphosphate  (cytosol)
   Genes: WP_029415147.1

4. 3-deoxy-D-manno-octulosonic acid transferase, EC 2.4.99.12
   CMP-3-deoxy-D-manno-octulosonate + 2,3,2'3'-Tetrakis(beta-hydroxymyristoyl)-D-glucosaminyl-1,6-beta-D-glucosamine 1,4'-bisphosphate → CMP + H+ + KDO-lipid IV(A)  (cytosol)
   Genes: WP_029417959.1

5. 3-deoxy-D-manno-octulosonic acid transferase, EC 2.4.99.13
   CMP-3-deoxy-D-manno-octulosonate + KDO-lipid IV(A) → CMP + H+ + KDO(2)-lipid IV(A)  (cytosol)
   Genes: WP_029417959.1

6. Endotoxin Synthesis (lauroyl transferase), EC 2.3.1.241
   Dodecanoyl-ACP (n-C12:0ACP) + KDO(2)-lipid IV(A) → Acyl carrier protein + KDO(2)-lipid IV(A) with laurate  (cytosol)
   Genes: WP_029417963.1

7. UDP-N-acetylglucosamine acyltransferase, EC 2.3.1.129
   (R)-3-Hydroxytetradecanoyl-[acyl-carrier protein] + UDP-N-acetyl-D-glucosamine ⇌ Acyl carrier protein + UDP-3-O-(3-hydroxytetradecanoyl)-N-acetylglucosamine  (cytosol)
   Genes: WP_029416576.1 or (WP_021697838.1 and WP_029416576.1)

8. UDP-3-O-acetylglucosamine deacetylase, EC 3.5.1.108
   H2O + UDP-3-O-(3-hydroxytetradecanoyl)-N-acetylglucosamine → Acetate + UDP-3-O-(3-hydroxytetradecanoyl)-D-glucosamine  (cytosol)
   Genes: WP_029417988.1

9. UDP-3-O-(3-hydroxymyristoyl)glucosamine acyltransferase, EC 2.3.1.191
   (R)-3-Hydroxytetradecanoyl-[acyl-carrier protein] + UDP-3-O-(3-hydroxytetradecanoyl)-D-glucosamine → Acyl carrier protein + H+ + UDP-2,3-bis(3-hydroxytetradecanoyl)glucosamine  (cytosol)
   Genes: WP_029416580.1

10. Lipid A disaccaride synthase, EC 2.4.1.182
   2,3-Bis(3-hydroxytetradecanoyl)-beta-D-glucosaminyl 1-phosphate + UDP-2,3-bis(3-hydroxytetradecanoyl)glucosamine → H+ + Lipid A Disaccharide + UDP  (cytosol)
   Genes: WP_029416573.1

11. Tetraacyldisaccharide 4'kinase, EC 2.7.1.130
   ATP + Lipid A Disaccharide → ADP + H+ + 2,3,2'3'-Tetrakis(beta-hydroxymyristoyl)-D-glucosaminyl-1,6-beta-D-glucosamine 1,4'-bisphosphate  (cytosol)
   Genes: WP_029417960.1

12. UDP-sugar hydrolase, EC 3.6.1.54
   H2O + UDP-2,3-bis(3-hydroxytetradecanoyl)glucosamine → 2 H+ + 2,3-Bis(3-hydroxytetradecanoyl)-beta-D-glucosaminyl 1-phosphate + UMP  (cytosol)

13. Endotoxin Synthesis (myristoyl transferase), EC 2.3.1.243
   KDO(2)-lipid IV(A) with laurate + Myristoyl-ACP (n-C14:0ACP) → Acyl carrier protein + KDO(2)-lipid (A)  (cytosol)

14. Heptosyltransferase I (LPS core synthesis), EC 2.4
   ADP-L-glycero-D-manno-heptose + KDO(2)-lipid (A) → ADP + H+ + Heptosyl-kdo2-lipidA  (cytosol)

15. Heptosyltransferase II (LPS core synthesis), EC 2
   ADP-L-glycero-D-manno-heptose + Heptosyl-kdo2-lipidA → ADP + H+ + Heptosyl-heptosyl-kdo2-lipidA  (cytosol)
   Genes: WP_029416054.1

16. LPS heptose kinase I (LPS core synthesis)
   ATP + Heptosyl-heptosyl-kdo2-lipidA → ADP + H+ + Phospho-heptosyl-heptosyl-kdo2-lipidA  (cytosol)

17. Heptosyltransferase III (LPS core synthesis)
   ADP-L-glycero-D-manno-heptose + Phospho-heptosyl-heptosyl-kdo2-lipidA → ADP + H+ + Heptosyl-phospho-heptosyl-heptosyl-kdo2-lipidA  (cytosol)
   Genes: WP_029416054.1

18. LPS heptose kinase II (LPS core synthesis)
   ATP + Heptosyl-phospho-heptosyl-heptosyl-kdo2-lipidA → ADP + H+ + Phospho-heptosyl-phospho-heptosyl-heptosyl-kdo2-lipidA  (cytosol)

19. 3-deoxy-D-manno-octulosonic acid transferase III (LPS core biosynthesis)
   CMP-3-deoxy-D-manno-octulosonate + Phospho-heptosyl-phospho-heptosyl-heptosyl-kdo2-lipidA → CMP + H+ + Kdo-phospho-heptosyl-phospho-heptosyl-heptosyl-kdo2-lipidA  (cytosol)

20. Rhamnosyltransferase I (LPS core biosynthesis)
   DTDP-L-rhamnose + Kdo-phospho-heptosyl-phospho-heptosyl-heptosyl-kdo2-lipidA → DTDP + H+ + Inner core oligosaccharide lipid A (E coli)  (cytosol)

21. Glucosyltransferase I (LPS core synthesis)
   Inner core oligosaccharide lipid A (E coli) + UDPglucose → Glucosyl-inner core oligosaccharide lipid A + H+ + UDP  (cytosol)
   Genes: WP_029414930.1

22. Galactosyltransferase I (LPS core synthesis)
   Glucosyl-inner core oligosaccharide lipid A + UDPglucose → Galactosyl-glucosyl-inner core oligosaccharide lipid A + H+ + UDP  (cytosol)

23. Glucosyltransferase II (LPS core synthesis)
   Galactosyl-glucosyl-inner core oligosaccharide lipid A + UDPglucose → Glucosyl-galactosyl-glucosyl-inner core oligosaccharide lipid A + H+ + UDP  (cytosol)

24. Glucosyltransferase III (LPS core synthesis)
   Glucosyl-galactosyl-glucosyl-inner core oligosaccharide lipid A + UDPglucose → Glucosyl-glucosyl-galactosyl-glucosyl-inner core oligosaccharide lipid A + H+ + UDP  (cytosol)

25. Heptosyltransferase IV (LPS core synthesis), EC 2.4.1.56
   ADP-L-glycero-D-manno-heptose + Glucosyl-glucosyl-galactosyl-glucosyl-inner core oligosaccharide lipid A → ADP + Core oligosaccharide lipid A + H+  (cytosol)

26. Core oligosaccharide lipid A transport via ABC system (periplasm)
   ATP [cytosol] + Core oligosaccharide lipid A [cytosol] + H2O [cytosol] → ADP [cytosol] + H+ [cytosol] + Phosphate [cytosol] + Core oligosaccharide lipid A [periplasm]
   Genes: WP_029417957.1

27. Core oligosaccharide lipid A transport via vector (periplasm to extracellular)
   Core oligosaccharide lipid A [periplasm] → Core oligosaccharide lipid A [extracellular space]

28. Lipid A transport via ABC system (periplasm)
   ATP [cytosol] + H2O [cytosol] + KDO(2)-lipid (A) [cytosol] → ADP [cytosol] + H+ [cytosol] + Phosphate [cytosol] + KDO(2)-lipid (A) [periplasm]
   Genes: WP_029417957.1

29. Lipid A transport via vector (periplasm to extracellular)
   KDO(2)-lipid (A) [periplasm] → KDO(2)-lipid (A) [extracellular space]

30. Sedoheptulose 7-phosphate isomerase, EC 5.3.1.28
   Sedoheptulose 7-phosphate → D-Glycero-D-manno-heptose 7-phosphate  (cytosol)

31. D-glycero-D-manno-heptose 7-phosphate kinase
   ATP + D-Glycero-D-manno-heptose 7-phosphate → ADP + D-Glycero-D-manno-heptose 1,7-bisphosphate + H+  (cytosol)
   Genes: WP_029416297.1

32. D-glycero-D-manno-heptose 1,7-bisphosphate phosphatase
   D-Glycero-D-manno-heptose 1,7-bisphosphate + H2O → D-Glycero-D-manno-heptose 1-phosphate + Phosphate  (cytosol)
   Genes: WP_051651317.1

33. D-glycero-D-manno-hepose 1-phosphate adenyltransferase, EC 2.7.7.70
   ATP + D-Glycero-D-manno-heptose 1-phosphate + H+ → ADP-D-glycero-D-manno-heptose + Diphosphate  (cytosol)
   Genes: WP_029416297.1

34. ADP-D-glycero-D-manno-heptose epimerase, EC 5.1.3.20
   ADP-D-glycero-D-manno-heptose → ADP-L-glycero-D-manno-heptose  (cytosol)
   Genes: WP_029416298.1

Subsystem: Lipopolysaccharide Biosynthesis / Recycling